Lactobacillus coryniformis subsp. coryniformis KCTC 3167 = DSM 20001 (Tjmoutinho/Lactobacillus): Valine, leucine and isoleucine biosynthesis
Organism: Loigolactobacillus coryniformis subsp. coryniformis KCTC 3167 = DSM 20001
7 reactions and 6 genes.
The model file names no subsystems; reactions are grouped by the subsystem or pathway that their identifiers have in BiGG, VMH, KEGG or MetaCyc, so a group may be only a fragment of its pathway.

1. acetyl-CoA:3-methyl-2-oxobutanoate C-acetyltransferase (thioester-hydrolysing, carboxymethyl-forming), EC 2.3.3.13, 4.1.3.12
   H2O + Acetyl-CoA + 3-Methyl-2-oxobutanoate -> CoA + H+ + 2-Isopropylmalate  (cytosol)
   Genes: 913848_._7_._peg_._244

2. 2-Isopropylmalate hydro-lyase, EC 4.2.1.33
   2-Isopropylmalate <-> H2O + 2-Isopropylmaleate  (cytosol)
   Genes: 913848_._7_._peg_._247 or 913848_._7_._peg_._246 or (913848_._7_._peg_._246 and 913848_._7_._peg_._247)

3. 3-Isopropylmalate hydro-lyase, EC 4.2.1.33
   3-Isopropylmalate <-> H2O + 2-Isopropylmaleate  (cytosol)
   Genes: 913848_._7_._peg_._247 or 913848_._7_._peg_._246 or (913848_._7_._peg_._246 and 913848_._7_._peg_._247)

4. 3-Isopropylmalate:NAD+ oxidoreductase, EC 1.1.1.85
   NAD + 3-Isopropylmalate <-> NADH + H+ + 2-isopropyl-3-oxosuccinate  (cytosol)
   Genes: 913848_._7_._peg_._245 or 913848_._7_._peg_._245

5. 2-Oxo-4-methyl-3-carboxypentanoate decarboxylation
   H+ + 2-isopropyl-3-oxosuccinate -> CO2 + 4MOP  (cytosol)
   Genes: 913848_._7_._peg_._245

6. (R)-2,3-Dihydroxy-3-methylpentanoate hydro-lyase, EC 4.2.1.9
   2,3-Dihydroxy-3-methylvalerate -> H2O + 3MOP  (cytosol)
   Genes: 913848_._7_._peg_._1619 or 913848_._7_._peg_._2721

7. (2R,3S)-3-methylmalate:NAD+ oxidoreductase, EC 1.1.1.85
   NADH + CO2 + 2-Oxobutyrate <-> NAD + D-erythro-3-Methylmalate  (cytosol)
   Genes: 913848_._7_._peg_._245